Phospholipid Biosynthesis CL(14:0/16:1(9Z)/14:0/18:1(9Z)) (SMP0602949, PW642043)

Organism: Escherichia coli E24377A
Category: Metabolite Pathway / Metabolic
Propagated by homology from PW001040

Description:
Phospholipids are membrane components in E. coli. The major phospholipids of E. coli are phosphatidylethanolamine, phosphatidylglycerol, and cardiolipin. All phospholipids contain sn-glycerol-3-phosphate esterified with fatty acids at the sn-1 and sn-2 positions. The reaction starts from a glycerone phosphate (dihydroxyacetone phosphate) produced in glycolysis. The glycerone phosphate is transformed into an sn-glycerol 3-phosphate (glycerol 3 phosphate) by NADPH-driven glycerol-3-phosphate dehydrogenase. sn-Glycerol 3-phosphate is transformed to a 1-acyl-sn-glycerol 3-phosphate (lysophosphatidic acid). This can be achieved by an sn-glycerol-3-phosphate acyltransferase that interacts either with a long-chain acyl-CoA or with an acyl-[acp]. The 1-acyl-sn-glycerol 3-phosphate is transformed into a 1,2-diacyl-sn-glycerol 3-phosphate (phosphatidic acid) through a 1-acylglycerol-3-phosphate O-acyltransferase. This compound is then converted into a CPD-diacylglycerol through a CTP phosphatidate cytididyltransferase. CPD-diacylglycerol can be transformed either into an L-1-phosphatidylserine or an L-1-phosphatidylglycerol-phosphate through a phosphatidylserine synthase or a phosphatidylglycerophosphate synthase, respectively. The L-1-phosphatidylserine transforms into L-1-phosphatidylethanolamine through a phosphatidylserine decarboxylase. On the other hand, L-1-phosphatidylglycerol-phosphate gets transformed into an L-1-phosphatidyl-glycerol through a phosphatidylglycerophosphatase. These 2 products combine to produce a cardiolipin and an ethanolamine. The L-1 phosphatidyl-glycerol can also interact with cardiolipin synthase resulting in a glycerol and a cardiolipin.

Reactions among these elements:
1. acyl-[acp]  + Glycerol 3-phosphate => a holo-[acyl-carrier protein] + LysoPA(14:0/0:0); catalysed by glycerol-3-phosphate acyltransferase
2. LysoPA(14:0/0:0) + Palmitoleyl-CoA => Coenzyme A + PA(14:0/16:1(9Z)); catalysed by 1-Acyl-sn-glycerol-3-phosphate acyltransferase
3. PA(14:0/16:1(9Z)) + Hydrogen Ion + Cytidine triphosphate => Pyrophosphate + CDP-DG(14:0/16:1(9Z)); catalysed by Phosphatidate cytidylyltransferase
4. CDP-DG(14:0/18:1(9Z)) + Glycerol 3-phosphate => PGP(14:0/18:1(9Z)) + Hydrogen Ion + Cytidine monophosphate; catalysed by CDP-diacylglycerol--glycerol-3-phosphate 3-phosphatidyltransferase
5. PG(14:0/18:1(9Z)) + PE(14:0/16:1(9Z)) => Ethanolamine + CL(14:0/16:1(9Z)/14:0/18:1(9Z)); catalysed by cardiolipin synthase c
6. PG(14:0/18:1(9Z)) + PG(14:0/16:1(9Z)) => Glycerol + CL(14:0/16:1(9Z)/14:0/18:1(9Z)); catalysed by cardiolipin synthase
7. Tetradecanoyl-CoA  + Glycerol 3-phosphate => Coenzyme A + LysoPA(14:0/0:0); catalysed by Glycerol-3-phosphate acyltransferase, glycerol-3-phosphate acyltransferase

Proteins:
Glycerol-3-phosphate dehydrogenase [NAD(P)+]; Glycerol-3-phosphate acyltransferase; 1-acyl-sn-glycerol-3-phosphate acyltransferase; Phosphatidate cytidylyltransferase; CDP-diacylglycerol--serine O-phosphatidyltransferase; Phosphatidylserine decarboxylase proenzyme; CDP-diacylglycerol--glycerol-3-phosphate 3-phosphatidyltransferase; Phosphatidylglycerophosphatase B; Phosphatidylglycerophosphatase A; Cardiolipin synthase C; Cardiolipin synthase; Pyruvate dehydrogenase

Genes in the diagram:
gpsA, plsB, plsC, cdsA, pssA, psd, pgsA, pgpB, pgpA, clsC, ybhO, cls

Metabolites:
acyl-[acp] ; a holo-[acyl-carrier protein]; Carbon dioxide; CDP-DG(14:0/16:1(9Z)); CDP-DG(14:0/18:1(9Z)); CL(14:0/16:1(9Z)/14:0/18:1(9Z)); Coenzyme A; Cytidine monophosphate; Cytidine triphosphate; Dihydroxyacetone phosphate; Ethanolamine; Glycerol; Glycerol 3-phosphate; Hydrogen Ion; L-Serine; LysoPA(14:0/0:0); NADP; NADPH; PA(14:0/16:1(9Z)); Palmitoleyl-CoA; PE(14:0/16:1(9Z)); PG(14:0/16:1(9Z)); PG(14:0/18:1(9Z)); PGP(14:0/18:1(9Z)); Phosphate; PS(14:0/16:1(9Z)); Pyrophosphate; Tetradecanoyl-CoA ; Water

References:
PMID 8041620, PMID 9278503, PMID 16738553, PMID 10074094, PMID 6251087, PMID 6997313, PMID 1557036, PMID 2995358, PMID 2002065, PMID 9205837, PMID 3042771, PMID 7610040, PMID 3003065, PMID 8195097, PMID 9097040, PMID 2846511, PMID 8940025